One subsystem of AGORA2 Streptococcus agalactiae str Gottschalk 999B, a genome-scale metabolic model of Streptococcus agalactiae str Gottschalk 999B, version 2.01: 5 reactions and 6 genes.

1. Alanyl Aminopeptidase (Cys-Gly), EC 3.4.11.1, 3.4.11.2, 3.4.11.23, 3.4.13.-, 3.4.13.18
   L-cysteinylglycine + H2O => L-cysteine + Glycine  (cytosol)
   Genes: (SAG0216_RS117045 or QOR44_RS04050 [WP_000631567.1]) or SAG0216_RS115655

2. Gamma-Glutamylcysteine Synthetase, EC 6.3.2.2
   ATP + L-cysteine + L-glutamate => ADP + gamma-L-Glutamyl-L-cysteine + H+ + phosphate  (cytosol)
   Genes: SAG0216_RS113555

3. Glutathione Synthetase, EC 6.3.2.3
   ATP + gamma-L-Glutamyl-L-cysteine + Glycine => ADP + Reduced glutathione + H+ + phosphate  (cytosol)
   Genes: SAG0216_RS113555

4. glutathione disulfide reductase, EC 1.8.1.7
   2 Reduced glutathione + NADP+ <=> Oxidized glutathione + H+ + NADPH  (cytosol)
   Genes: SAG0216_RS120095

5. trypanothione:hydroperoxide oxidoreductase
   N1,N8-Bis(glutathionyl)spermidine + Hydroperoxide <=> H2O + ROH + Trypanothione disulfide  (cytosol)
   Genes: ahpC [WP_000060538.1]

Genes: SAG0216_RS117045, QOR44_RS04050, SAG0216_RS115655, SAG0216_RS113555, SAG0216_RS120095, ahpC

Subsystem: Glutathione metabolism